Oxidoreduction of electron transfer metabolites in an organism or community that the file does not name
Subsystem of SRR9222076.asm1 (Gibbons-Lab/2021_microbiome_course_data), a genome-scale metabolic model of an organism or community that the file does not name. It holds 3 reactions and 5 genes.
The model file names no subsystems; reactions are grouped by the subsystem or pathway that their identifiers have in BiGG, VMH, KEGG or MetaCyc, so a group may be only a fragment of its pathway.

reaction | equation | compartment | EC | gene rule | PMID
FNRR3 | Oxidized ferredoxin + Hydrogen -> Reduced ferredoxin + 2 H+ | cytosol | - | k141_154_71 or k141_81_78 | -
NADH6: NADH dehydrogenase (ubiquinone-8 & 3.5 protons) | 4.5 H+ [cytosol] + NADH [cytosol] + Ubiquinone-8 [cytosol] -> 3.5 H+ [extracellular space] + NAD+ [cytosol] + Ubiquinol-8 [cytosol] | several | 1.6.5.3 | k141_154_71 and k141_154_72 and k141_154_73 | -
SSCOARy: Succinyl-coA reductase (NADPH) | H+ + NADPH + Succinyl-CoA <-> CoA + NADP+ + Succinic semialdehyde | cytosol | 1.2.1.76 | k141_81_19 | -